Cell Envelope Biosynthesis in an organism or community that the file does not name
Subsystem of JX_bin_7_pep (JianfengLiu1/Biohydrogen_GEMs_iMeta), a genome-scale metabolic model of an organism or community that the file does not name. It holds 41 reactions and 18 genes.
The model file names no subsystems; reactions are grouped by the subsystem or pathway that their identifiers have in BiGG, VMH, KEGG or MetaCyc, so a group may be only a fragment of its pathway.

reaction | equation | compartment | EC | gene rule | PMID
3-hydroxyacyl-[acyl-carrier-protein] dehydratase (n-C8:0) | (R)-3-Hydroxyoctanoyl-[acyl-carrier protein] -> H2O + Trans-Oct-2-enoyl-[acyl-carrier protein] | cytosol | 2.3.1.-, 2.3.1.85, 2.3.1.86, 4.2.1.58, 4.2.1.59, 4.2.1.61 | JX_bin_7_GM000897 | -
Enoyl-[acyl-carrier-protein] reductase (NADH) (n-C8:0) | H+ + NADH + Trans-Oct-2-enoyl-[acyl-carrier protein] -> NAD+ + Octanoyl-ACP (n-C8:0ACP) | cytosol | 2.3.1.- | JX_bin_7_GM000913 | -
Fatty-acyl-ACP hydrolase | H2O + Octanoyl-ACP (n-C8:0ACP) -> Acyl carrier protein + H+ + Octanoate (n-C8:0) | cytosol | 3.1.2.21 | - | -
Acyl-[acyl-carrier-protein] synthetase  (n-C14:1) | Acyl carrier protein + ATP + Tetradecenoate (n-C14:1) -> AMP + Diphosphate + Cis-tetradec-7-enoyl-[acyl-carrier protein] (n-C14:1) | cytosol | 6.2.1.20 | JX_bin_7_GM000405 | -
Acyl-[acyl-carrier-protein] synthetase  (n-C16:1) | Acyl carrier protein + ATP + Hexadecenoate (n-C16:1) -> AMP + Cis-hexadec-9-enoyl-[acyl-carrier protein] (n-C16:1) + Diphosphate | cytosol | - | JX_bin_7_GM000405 | -
Acyl-[acyl-carrier-protein] synthetase  (n-C12:0) | Acyl carrier protein + ATP + Dodecanoate (n-C12:0) -> AMP + Dodecanoyl-ACP (n-C12:0ACP) + Diphosphate | cytosol | 6.2.1. | JX_bin_7_GM000405 | -
Acyl-[acyl-carrier-protein] synthetase  (n-C8:0) | Acyl carrier protein + ATP + Octanoate (n-C8:0) -> AMP + Octanoyl-ACP (n-C8:0ACP) + Diphosphate | cytosol | 6.2.1. | JX_bin_7_GM000405 | -
Enoyl-[acyl-carrier-protein] reductase (NADPH) (n-C8:0) | H+ + NADPH + Trans-Oct-2-enoyl-[acyl-carrier protein] -> NADP+ + Octanoyl-ACP (n-C8:0ACP) | cytosol | 2.3.1.86 | JX_bin_7_GM000913 | -
D-alanine-D-alanine ligase (reversible) | 2 D-Alanine + ATP <-> ADP + D-Alanyl-D-alanine + H+ + Phosphate | cytosol | 6.3.2.4 | - | -
UDP-N-acetylmuramoyl-L-alanyl-D-glutamyl-meso-2,6-diaminopimeloyl-D-alanyl-D-alanine synthetase | D-Alanyl-D-alanine + ATP + UDP-N-acetylmuramoyl-L-alanyl-D-gamma-glutamyl-meso-2,6-diaminopimelate -> ADP + H+ + Phosphate + UDP-N-acetylmuramoyl-L-alanyl-D-glutamyl-meso-2,6-diaminopimeloyl-D-alanyl-D-alanine | cytosol | 6.3.2.10 | JX_bin_7_GM000988 | -
Phospho-N-acetylmuramoyl-pentapeptide-transferase (meso-2,6-diaminopimelate) | Undecaprenyl phosphate + UDP-N-acetylmuramoyl-L-alanyl-D-glutamyl-meso-2,6-diaminopimeloyl-D-alanyl-D-alanine -> Undecaprenyl-diphospho-N-acetylmuramoyl-L-alanyl-D-glutamyl-meso-2,6-diaminopimeloyl-D-alanyl-D-alanine + UMP | cytosol | 2.7.8.13 | JX_bin_7_GM000987 | -
UDP-N-acetylglucosamine-N-acetylmuramyl-(pentapeptide)pyrophosphoryl-undecaprenol N-acetylglucosamine transferase | UDP-N-acetyl-D-glucosamine + Undecaprenyl-diphospho-N-acetylmuramoyl-L-alanyl-D-glutamyl-meso-2,6-diaminopimeloyl-D-alanyl-D-alanine -> H+ + Undecaprenyl-diphospho-N-acetylmuramoyl-(N-acetylglucosamine)-L-ala-D-glu-meso-2,6-diaminopimeloyl-D-ala-D-ala + UDP | cytosol | 2.4.1.227 | JX_bin_7_GM000985 | -
Fatty-acid-CoA ligase (decanoate transport via vectoral Co-A coupling) | ATP [cytosol] + CoA [cytosol] + Decanoate (n-C10:0) [periplasm] + H+ [periplasm] -> AMP [cytosol] + Decanoyl-CoA (n-C10:0CoA) [cytosol] + H+ [cytosol] + Diphosphate [cytosol] | several | - | JX_bin_7_GM000306 or JX_bin_7_GM001505 or JX_bin_7_GM001652 | -
Fatty-acid-CoA thioesterase (decanoate) | Decanoyl-CoA (n-C10:0CoA) + H2O -> CoA + Decanoate (n-C10:0) + H+ | cytosol | 3.1.2.2 | - | -
Fatty-acid-CoA ligase (dodecanoate transport via vectoral Co-A coupling) | ATP [cytosol] + CoA [cytosol] + Dodecanoate (n-C12:0) [periplasm] + H+ [periplasm] -> AMP [cytosol] + Dodecanoyl-CoA (n-C12:0CoA) [cytosol] + H+ [cytosol] + Diphosphate [cytosol] | several | - | JX_bin_7_GM000306 or JX_bin_7_GM001505 or JX_bin_7_GM001652 | -
Fatty-acid-CoA thioesterase (dodecanoate) | Dodecanoyl-CoA (n-C12:0CoA) + H2O -> CoA + Dodecanoate (n-C12:0) + H+ | cytosol | 3.1.2.2 | - | -
Fatty-acid-CoA ligase (tetradecanoate transport via vectoral Co-A coupling) | ATP [cytosol] + CoA [cytosol] + H+ [periplasm] + Tetradecanoate (n-C14:0) [periplasm] -> AMP [cytosol] + H+ [cytosol] + Diphosphate [cytosol] + Tetradecanoyl-CoA (n-C14:0CoA) [cytosol] | several | - | JX_bin_7_GM000306 or JX_bin_7_GM001505 or JX_bin_7_GM001652 | -
Fatty-acid-CoA thioesterase (tetradecanoate) | H2O + Tetradecanoyl-CoA (n-C14:0CoA) -> CoA + H+ + Tetradecanoate (n-C14:0) | cytosol | 3.1.2.2 | - | -
Fatty-acid-CoA ligase (tetradecenoate transport via vectoral Co-A coupling) | ATP [cytosol] + CoA [cytosol] + H+ [periplasm] + Tetradecenoate (n-C14:1) [periplasm] -> AMP [cytosol] + H+ [cytosol] + Diphosphate [cytosol] + Tetradecenoyl-CoA (n-C14:1CoA) [cytosol] | several | - | JX_bin_7_GM000306 or JX_bin_7_GM001505 or JX_bin_7_GM001652 | -
Fatty-acid-CoA thioesterase (tetradecenoate) | H2O + Tetradecenoyl-CoA (n-C14:1CoA) -> CoA + H+ + Tetradecenoate (n-C14:1) | cytosol | - | - | -
Fatty-acid-CoA ligase (hexadecanoate transport via vectoral Co-A coupling) | ATP [cytosol] + CoA [cytosol] + H+ [periplasm] + Hexadecanoate (n-C16:0) [periplasm] -> AMP [cytosol] + H+ [cytosol] + Palmitoyl-CoA (n-C16:0CoA) [cytosol] + Diphosphate [cytosol] | several | - | JX_bin_7_GM000306 or JX_bin_7_GM001505 or JX_bin_7_GM001652 | -
Fatty-acid-CoA thioesterase (hexadecanoate) | H2O + Palmitoyl-CoA (n-C16:0CoA) -> CoA + H+ + Hexadecanoate (n-C16:0) | cytosol | 3.1.2.2, 3.1.2.22 | - | -
Fatty-acid-CoA ligase (hexadecenoate transport via vectoral Co-A coupling) | ATP [cytosol] + CoA [cytosol] + H+ [periplasm] + Hexadecenoate (n-C16:1) [periplasm] -> AMP [cytosol] + H+ [cytosol] + Hexadecenoyl-CoA (n-C16:1CoA) [cytosol] + Diphosphate [cytosol] | several | - | JX_bin_7_GM000306 or JX_bin_7_GM001505 or JX_bin_7_GM001652 | -
Fatty-acid-CoA thioesterase (hexadecenoate) | H2O + Hexadecenoyl-CoA (n-C16:1CoA) -> CoA + H+ + Hexadecenoate (n-C16:1) | cytosol | - | - | -
Fatty-acid-CoA ligase (octadecanoate transport via vectoral Co-A coupling) | ATP [cytosol] + CoA [cytosol] + H+ [periplasm] + Octadecanoate (n-C18:0) [periplasm] -> AMP [cytosol] + H+ [cytosol] + Diphosphate [cytosol] + Stearoyl-CoA (n-C18:0CoA) [cytosol] | several | - | JX_bin_7_GM000306 or JX_bin_7_GM001505 or JX_bin_7_GM001652 | -
Fatty-acid-CoA thioesterase (octadecanoate) | H2O + Stearoyl-CoA (n-C18:0CoA) -> CoA + H+ + Octadecanoate (n-C18:0) | cytosol | 3.1.2.2 | - | -
Fatty-acid-CoA ligase (octadecenoate transport via vectoral Co-A coupling) | ATP [cytosol] + CoA [cytosol] + H+ [periplasm] + Octadecenoate (n-C18:1) [periplasm] -> AMP [cytosol] + H+ [cytosol] + Octadecenoyl-CoA (n-C18:1CoA) [cytosol] + Diphosphate [cytosol] | several | - | JX_bin_7_GM000306 or JX_bin_7_GM001505 or JX_bin_7_GM001652 | -
Fatty-acid-CoA thioesterase (octadecenoate) | H2O + Octadecenoyl-CoA (n-C18:1CoA) -> CoA + H+ + Octadecenoate (n-C18:1) | cytosol | - | - | -
Fatty-acid-CoA ligase (hexanoate transport via vectoral Co-A coupling) | ATP [cytosol] + CoA [cytosol] + H+ [periplasm] + Hexanoate (n-C6:0) [periplasm] -> AMP [cytosol] + H+ [cytosol] + Hexanoyl-CoA (n-C6:0CoA) [cytosol] + Diphosphate [cytosol] | several | - | JX_bin_7_GM000306 or JX_bin_7_GM001505 or JX_bin_7_GM001652 | -
Fatty-acid-CoA ligase (octanoate transport via vectoral Co-A coupling) | ATP [cytosol] + CoA [cytosol] + H+ [periplasm] + Octanoate (n-C8:0) [periplasm] -> AMP [cytosol] + H+ [cytosol] + Octanoyl-CoA (n-C8:0CoA) [cytosol] + Diphosphate [cytosol] | several | - | JX_bin_7_GM000306 or JX_bin_7_GM001505 or JX_bin_7_GM001652 | -
Fatty-acid-CoA thioesterase (octanoate) | H2O + Octanoyl-CoA (n-C8:0CoA) -> CoA + H+ + Octanoate (n-C8:0) | cytosol | - | - | -
Glucosamine-1-phosphate N-acetyltransferase | Acetyl-CoA + D-Glucosamine 1-phosphate -> N-Acetyl-D-glucosamine 1-phosphate + CoA + H+ | cytosol | 2.3.1.157, 2.3.1.4 | JX_bin_7_GM001546 | -
UDP-N-acetylglucosamine diphosphorylase | N-Acetyl-D-glucosamine 1-phosphate + H+ + UTP -> Diphosphate + UDP-N-acetyl-D-glucosamine | cytosol | 2.7.7.23 | JX_bin_7_GM001546 | -
UDP-N-acetylglucosamine 1-carboxyvinyltransferase | Phosphoenolpyruvate + UDP-N-acetyl-D-glucosamine -> Phosphate + UDP-N-acetyl-3-O-(1-carboxyvinyl)-D-glucosamine | cytosol | 2.5.1.7 | JX_bin_7_GM000313 or JX_bin_7_GM000363 or JX_bin_7_GM000984 | -
Glutamine-fructose-6-phosphate transaminase | D-Fructose 6-phosphate + L-Glutamine -> D-Glucosamine 6-phosphate + L-Glutamate | cytosol | 2.6.1.16 | JX_bin_7_GM000638 | -
Phosphoglucosamine mutase | D-Glucosamine 1-phosphate <-> D-Glucosamine 6-phosphate | cytosol | 5.4.2.10 | JX_bin_7_GM000637 | -
UDP-N-acetylmuramoyl-L-alanine synthetase | L-Alanine + ATP + UDP-N-acetylmuramate -> ADP + H+ + Phosphate + UDP-N-acetylmuramoyl-L-alanine | cytosol | 6.3.2.8 | JX_bin_7_GM001544 | -
UDP-N-acetylmuramoyl-L-alanyl-D-glutamate synthetase | ATP + D-Glutamate + UDP-N-acetylmuramoyl-L-alanine -> ADP + H+ + Phosphate + UDP-N-acetylmuramoyl-L-alanyl-D-glutamate | cytosol | 6.3.2.9 | - | -
UDP-N-acetylmuramoyl-L-alanyl-D-glutamyl-meso-2,6-diaminopimelate synthetase | Meso-2,6-Diaminoheptanedioate + ATP + UDP-N-acetylmuramoyl-L-alanyl-D-glutamate -> ADP + H+ + Phosphate + UDP-N-acetylmuramoyl-L-alanyl-D-gamma-glutamyl-meso-2,6-diaminopimelate | cytosol | 6.3.2.13 | JX_bin_7_GM000989 | -
Undecaprenyl-diphosphatase | H2O + Undecaprenyl diphosphate -> H+ + Phosphate + Undecaprenyl phosphate | cytosol | - | JX_bin_7_GM000431 | -
Undecaprenyl-diphosphatase (periplasm) | H2O + Undecaprenyl diphosphate -> H+ + Phosphate + Undecaprenyl phosphate | extracellular space | - | JX_bin_7_GM000431 | -